# De Novo Triacylglycerol Biosynthesis TG(a-25:0/13:0/i-16:0) (SMP0038814, PW039718)

Organism: Homo sapiens
Category: Metabolic

## Summary
A triglyceride (TG, triacylglycerol, TAG, or triacylglyceride) is an ester derived from glycerol and three fatty acids. Triglycerides are the main constituents of body fat in humans and other animals, as well as vegetable fat. They are also present in the blood to enable the bidirectional transference of adipose fat and blood glucose from the liver, and are a major component of human skin oils. (Wikipedia) De novo biosynthesis of triglycerides is also known as the phosphatidic acid pathway, and it is mainly associated with the liver and adipose tissue. All membrane-localized enzymes are coloured dark green in the image. First, dihydroxyacetone phosphate (or glycerone phosphate) from glycolysis is used by the cytosolic enzyme glycerol-3-phosphate dehydrogenase [NAD(+)] to synthesize sn-glycerol 3-phosphate. Second, the mitochondrial outer membrane enzyme glycerol-3-phosphate acyltransferase esterifies an acyl-group to the sn-1 position of sn-glycerol 3-phosphate to form 1-acyl-sn-glycerol 3-phosphate (lysophosphatidic acid or LPA). The next three steps are localized to the endoplasmic reticulum membrane. The enzyme 1-acyl-sn-glycerol-3-phosphate acyltransferase converts LPA into phosphatidic acid (1,2-diacyl-sn-glycerol 3-phosphate) by esterifying an acyl-group to the sn-2 position of the glycerol backbone. Next, magnesium-dependent phosphatidate phosphatase catalyzes the conversion of phosphatidic acid into diacylglycerol. Last, the enzyme diacylglycerol O-acyltransferase synthesizes triacylglycerol from diacylglycerol and a fatty acyl-CoA.

## Proteins
Glycerol-3-phosphate acyltransferase 1, mitochondrial (GPAM, Q9HCL2); Glycerol-3-phosphate dehydrogenase [NAD(+)], cytoplasmic (GPD1, P21695); 1-acyl-sn-glycerol-3-phosphate acyltransferase alpha (AGPAT1, Q99943); Diacylglycerol O-acyltransferase 1 (DGAT1, O75907); Phosphatidate phosphatase LPIN1 (LPIN1, Q14693)

## Metabolites
Anteisopentacosanoyl-CoA; Coenzyme A; DG(a-25:0/13:0/0:0); Dihydroxyacetone phosphate; Glycerol 3-phosphate; Hydrogen Ion; Isohexadecanoyl-CoA; LPA(a-25:0/0:0); NAD; NADH; PA(a-25:0/13:0); Phosphate; TG(a-25:0/13:0/i-16:0); Tridecanoyl-CoA; Water

## Steps
1. NADH + Dihydroxyacetone phosphate + Hydrogen Ion => NAD + Glycerol 3-phosphate; catalyst: Glycerol-3-phosphate dehydrogenase [NAD(+)], cytoplasmic (GPD1)
2. Anteisopentacosanoyl-CoA + Glycerol 3-phosphate => Coenzyme A + LPA(a-25:0/0:0); catalyst: Glycerol-3-phosphate acyltransferase 1, mitochondrial (GPAM)
3. LPA(a-25:0/0:0) + Tridecanoyl-CoA => Coenzyme A + PA(a-25:0/13:0); catalyst: 1-acyl-sn-glycerol-3-phosphate acyltransferase alpha (AGPAT1)
4. PA(a-25:0/13:0) + Water => DG(a-25:0/13:0/0:0) + Phosphate; catalyst: Phosphatidate phosphatase LPIN1 (LPIN1)
5. Isohexadecanoyl-CoA + DG(a-25:0/13:0/0:0) => Coenzyme A + TG(a-25:0/13:0/i-16:0); catalyst: Diacylglycerol O-acyltransferase 1 (DGAT1)

## Linked pathways
Glycolysis via Dihydroxyacetone phosphate

## References
PMID 18238778, PMID 21873652, PMID 16214399, PMID 8944226, PMID 24549054, PMID 7772607, PMID 14702039, PMID 17974005